One subsystem of 155615.5 (emmamglass/Bacterial_Pathogens_GENRE_Database), a genome-scale metabolic model of Fusobacterium nucleatum: 5 reactions and 7 genes.
The model file names no subsystems; reactions are grouped by the subsystem or pathway that their identifiers have in BiGG, VMH, KEGG or MetaCyc, so a group may be only a fragment of its pathway.
Identifiers like bhm:D558_0941 are KEGG genes, often of other species, which seem to stand in for this genome's matching genes.

1. rxn06609, EC 1.1.99.31
   (S)-4-Hydroxymandelate + A ⇌ 4-Hydroxybenzoylformate + AH2  (cytosol)
   Genes: bhm:D558_0941

2. (S)-2-Hydroxy-2-Phenylacetate:Acceptor 2-Oxidoreductase, EC 1.1.99.31
   FMN + (S)-Mandelate ⇌ FMNH2 + Benzoylformate  (cytosol)
   Genes: bhm:D558_0941

3. 4-Nitrophenylphosphatase, EC 3.1.3.1, 3.1.3.2, 3.1.3.41
   4-Nitrophenyl phosphate + H2O ⇌ PNP + Phosphate  (cytosol)
   Genes: fnc:HMPREF0946_01905 or fnt:HMPREF0405_00525

4. Acylamide aminohydrolase, EC 3.5.1.4
   Benzamide + H2O → NH3 + Benzoate  (cytosol)
   Genes: lagg:B0E33_10030 or vei:Veis_0353

5. 3-hydroxy-5-oxohexanoyl-CoA:acetate CoA-transferase, EC 2.8.3.-, 2.8.3.8
   3-Hydroxy-5-oxohexanoate + Acetyl-CoA ⇌ 3-Hydroxy-5-oxohexanoyl-CoA + Acetate  (cytosol)
   Genes: fnc:HMPREF0946_01604 or fnc:HMPREF0946_01605

Genes: bhm:D558_0941, fnc:HMPREF0946_01905, fnt:HMPREF0405_00525, lagg:B0E33_10030, vei:Veis_0353, fnc:HMPREF0946_01604, fnc:HMPREF0946_01605

Subsystem: Aminobenzoate degradation